One subsystem of AGORA2 Anaerostipes caccae DSM 14662, a genome-scale metabolic model of Anaerostipes caccae DSM 14662, version 2.01: 12 reactions and 9 genes.

1. Glycolaldehyde Dehydrogenase, EC 1.2.1.21
   glycolaldehyde + H2O + NAD+ → glycolate + 2 H+ + NADH  (cytosol)

2. Glycolate dehydrogenase (NAD), EC 1.1.1.26
   glycolate + NAD+ ⇌ glyoxylate + H+ + NADH  (cytosol)

3. Glyoxylate Oxidase
   glyoxylate + H2O + NAD+ → 2 H+ + NADH + oxalate(2-)  (cytosol)
   Genes: 411490.6.peg.1506

4. Glycolate oxidase, EC 1.1.3.15
   glycolate + O2 → glyoxylate + Hydrogen peroxide  (cytosol)
   Genes: 411490.6.peg.1003 or 411490.6.peg.1358

5. Glycolate oxidase, EC 1.1.3.15
   glycolate + Ubiquinone-8 → glyoxylate + Ubiquinol-8  (cytosol)
   Genes: 411490.6.peg.1003 or 411490.6.peg.1358

6. Glycolate oxidase, EC 1.1.3.15
   glycolate + Menaquinone 8 → glyoxylate + Menaquinol 8  (cytosol)
   Genes: 411490.6.peg.1003 or 411490.6.peg.1358

7. Glycolate oxidase, EC 1.1.3.15
   2-Demethylmenaquinone 8 + glycolate → 2-Demethylmenaquinol 8 + glyoxylate  (cytosol)
   Genes: 411490.6.peg.1003 or 411490.6.peg.1358

8. lacaldehyde reductase (S-propane-1,2-diol forming), EC 1.1.1.77
   H+ + (S)-lactaldehyde + NADH ⇌ (S)-propane-1,2-diol + NAD+  (cytosol)
   Genes: 411490.6.peg.2388

9. Phosphoglycolate Phosphatase, EC 3.1.3.18
   2-phosphonatoglycolate(3-) + H2O → glycolate + phosphate  (cytosol)
   Genes: 411490.6.peg.1619 or 411490.6.peg.921

10. L(+)-tartrate dehydratase, EC 4.2.1.32
   L-tartrate → H2O + Oxaloacetate  (cytosol)
   Genes: 411490.6.peg.7 and 411490.6.peg.8

11. tartronate semialdehyde reductase irreversible
   2-Hydroxy-3-oxopropanoate + H+ + NADH → D-glycerate + NAD+  (cytosol)
   Genes: 411490.6.peg.2168

12. tartronate semialdehyde reductase, NADP, EC 1.1.1.60
   2-Hydroxy-3-oxopropanoate + H+ + NADPH ⇌ D-glycerate + NADP+  (cytosol)
   Genes: 411490.6.peg.2168

Genes: 411490.6.peg.1506, 411490.6.peg.1003, 411490.6.peg.1358, 411490.6.peg.2388, 411490.6.peg.1619, 411490.6.peg.921, 411490.6.peg.7, 411490.6.peg.8, 411490.6.peg.2168

Subsystem: Glyoxylate and dicarboxylate metabolism